Glyoxylate and dicarboxylate metabolism in Anaerotruncus colihominis DSM 17241
Subsystem of AGORA 1.03 Anaerotruncus colihominis DSM 17241, a genome-scale metabolic model of Anaerotruncus colihominis DSM 17241. It holds 9 reactions and 10 genes.

1. Formate Dehydrogenase (FDH), EC 1.2.1.2
   Formate + Nicotinamide adenine dinucleotide → carbon dioxide + Nicotinamide adenine dinucleotide - reduced  (cytosol)
   Genes: (445972.6.peg.1762 and 445972.6.peg.3553) or 445972.6.peg.1802

2. Phosphoglycolate Phosphatase (PGLYCP), EC 3.1.3.18
   2-phosphonatoglycolate(3-) + Water → glycolate + hydrogenphosphate  (cytosol)
   Genes: 445972.6.peg.2182 or 445972.6.peg.2621 or 445972.6.peg.3693

3. Glycolate oxidase (GLYCTO1), EC 1.1.3.15
   glycolate + O2 → glyoxylate + Hydrogen peroxide  (cytosol)
   Genes: 445972.6.peg.3428

4. Glycolate oxidase (GLYCTO2)
   glycolate + Ubiquinone-8 → glyoxylate + Ubiquinol-8  (cytosol)
   Genes: 445972.6.peg.3428

5. Glycolate oxidase (GLYCTO3)
   glycolate + Menaquinone 8 → glyoxylate + Menaquinol 8  (cytosol)
   Genes: 445972.6.peg.3428

6. Glycolate oxidase (GLYCTO4)
   2-Demethylmenaquinone 8 + glycolate → 2-Demethylmenaquinol 8 + glyoxylate  (cytosol)
   Genes: 445972.6.peg.3428

7. L(+)-tartrate dehydratase (TARTD), EC 4.2.1.32
   L-tartrate → Water + Oxaloacetate  (cytosol)
   Genes: 445972.6.peg.1916 or 445972.6.peg.3696

8. tartronate semialdehyde reductase (TRSARr), EC 1.1.1, 1.1.1.60
   2-Hydroxy-3-oxopropanoate + proton + Nicotinamide adenine dinucleotide - reduced ⇌ D-glycerate + Nicotinamide adenine dinucleotide  (cytosol)
   Genes: 445972.6.peg.341

9. tartronate semialdehyde reductase, NADP (TRSARry)
   2-Hydroxy-3-oxopropanoate + proton + Nicotinamide adenine dinucleotide phosphate - reduced → D-glycerate + Nicotinamide adenine dinucleotide phosphate  (cytosol)
   Genes: 445972.6.peg.341